Purine metabolism in an organism or community that the file does not name
Subsystem of bin42.mdl (vicru93/Community-scale-metabolic-modelling-in-AD), a genome-scale metabolic model of an organism or community that the file does not name. It holds 38 reactions and 36 genes.
The model file names no subsystems; reactions are grouped by the subsystem or pathway that their identifiers have in BiGG, VMH, KEGG or MetaCyc, so a group may be only a fragment of its pathway.

reaction | equation | compartment | EC | gene rule | PMID
Adenine aminohydrolase | H2O + H+ + Adenine -> NH3 + HYXN | cytosol | 3.5.4.2 | bin42_SPAdes_re-assembly_contigs.fa_assembly.RAST.CDS.240_mRNA and bin42_SPAdes_re-assembly_contigs.fa_assembly.RAST.CDS.240 | -
2'-Deoxyguanosine 5'-monophosphate phosphohydrolase | H2O + dGMP -> Phosphate + Deoxyguanosine | cytosol | 3.1.3.5 | (bin42_SPAdes_re-assembly_contigs.fa_assembly.RAST.CDS.107_mRNA and bin42_SPAdes_re-assembly_contigs.fa_assembly.RAST.CDS.107) or (bin42_SPAdes_re-assembly_contigs.fa_assembly.RAST.CDS.56_mRNA and bin42_SPAdes_re-assembly_contigs.fa_assembly.RAST.CDS.56) | -
2'-Deoxyguanosine 5'-triphosphate:oxydized-thioredoxin 2'-oxidoreductase | GTP + trdrd -> H2O + dGTP + trdox | cytosol | 1.17.4.2 | bin42_SPAdes_re-assembly_contigs.fa_assembly.RAST.CDS.22_mRNA and bin42_SPAdes_re-assembly_contigs.fa_assembly.RAST.CDS.22 | -
ATP:dGDP phosphotransferase | ATP + dGDP <-> ADP + dGTP | cytosol | 2.7.4.6 | bin42_SPAdes_re-assembly_contigs.fa_assembly.RAST.CDS.779_mRNA and bin42_SPAdes_re-assembly_contigs.fa_assembly.RAST.CDS.779 | -
ATP:GDP phosphotransferase | ATP + GDP <-> ADP + GTP | cytosol | 2.7.4.6 | bin42_SPAdes_re-assembly_contigs.fa_assembly.RAST.CDS.779_mRNA and bin42_SPAdes_re-assembly_contigs.fa_assembly.RAST.CDS.779 | -
Adenosine 5'-monophosphate phosphohydrolase | H2O + AMP -> Phosphate + Adenosine | cytosol | 3.1.3.5 | bin42_SPAdes_re-assembly_contigs.fa_assembly.RAST.CDS.107_mRNA and bin42_SPAdes_re-assembly_contigs.fa_assembly.RAST.CDS.107 | -
ATP:adenosine 5'-phosphotransferase | ATP + Adenosine -> ADP + AMP + H+ | cytosol | 2.7.1.74, 2.7.1.20 | - | -
5-carboxyamino-1-(5-phospho-D-ribosyl)imidazole carboxymutase | 5-phosphoribosyl-5-carboxyaminoimidazole <-> 5'-Phosphoribosyl-4-carboxy-5-aminoimidazole | cytosol | 5.4.99.18 | bin42_SPAdes_re-assembly_contigs.fa_assembly.RAST.CDS.143 | -
1-(5-Phosphoribosyl)-5-amino-4-carboxyimidazole:L-aspartate ligase (ADP-forming) | ATP + L-Aspartate + 5'-Phosphoribosyl-4-carboxy-5-aminoimidazole -> ADP + Phosphate + H+ + SAICAR | cytosol | 6.3.2.6 | bin42_SPAdes_re-assembly_contigs.fa_assembly.RAST.CDS.1241 and bin42_SPAdes_re-assembly_contigs.fa_assembly.RAST.CDS.1241_mRNA | -
1-(5'-Phosphoribosyl)-5-amino-4-(N-succinocarboxamide)-imidazole AMP-lyase | SAICAR <-> H+ + Fumarate + AICAR | cytosol | 4.3.2.2 | bin42_SPAdes_re-assembly_contigs.fa_assembly.RAST.CDS.25 | -
N6-(1,2-dicarboxyethyl)AMP AMP-lyase (fumarate-forming) | Adenylosuccinate <-> AMP + Fumarate | cytosol | 4.3.2.2 | bin42_SPAdes_re-assembly_contigs.fa_assembly.RAST.CDS.25 or bin42_SPAdes_re-assembly_contigs.fa_assembly.RAST.CDS.25 | -
1-(5'-Phosphoribosyl)-5-amino-4-imidazolecarboxamide:pyrophosphate phosphoribosyltransferase | PPi + H+ + AICAR <-> PRPP + 5-Amino-4-imidazolecarboxyamide | cytosol | 2.4.2.7 | bin42_SPAdes_re-assembly_contigs.fa_assembly.RAST.CDS.674 and bin42_SPAdes_re-assembly_contigs.fa_assembly.RAST.CDS.674_mRNA | -
AMP:diphosphate phospho-D-ribosyltransferase | PRPP + Adenine -> PPi + AMP + H+ | cytosol | 2.4.2.7, 2.4.2.8 | bin42_SPAdes_re-assembly_contigs.fa_assembly.RAST.CDS.674 and bin42_SPAdes_re-assembly_contigs.fa_assembly.RAST.CDS.674_mRNA | -
5-phosphoribosylamine:diphosphate phospho-alpha-D-ribosyltransferase (glutamate-amidating) | H2O + L-Glutamine + PRPP -> PPi + L-Glutamate + H+ + 5-Phosphoribosylamine | cytosol | 2.4.2.14 | bin42_SPAdes_re-assembly_contigs.fa_assembly.RAST.CDS.1150_mRNA and bin42_SPAdes_re-assembly_contigs.fa_assembly.RAST.CDS.1150 | -
5-Phospho-D-ribosylamine:glycine ligase (ADP-forming) | ATP + Glycine + 5-Phosphoribosylamine -> ADP + Phosphate + H+ + GAR | cytosol | 6.3.4.13 | bin42_SPAdes_re-assembly_contigs.fa_assembly.RAST.CDS.99_mRNA and bin42_SPAdes_re-assembly_contigs.fa_assembly.RAST.CDS.99 | -
5-formaminoimidazole-4-carboxamide-1-beta-D-ribofuranosyl 5'-monophosphate synthetase | ATP + Formate + AICAR -> ADP + Phosphate + FAICAR | cytosol | 6.3.4.23, 6.3.4.- | - | -
IMP 1,2-hydrolase (decyclizing) | H2O + IMP <-> FAICAR | cytosol | 3.5.4.10, 2.1.2.3 | bin42_SPAdes_re-assembly_contigs.fa_assembly.RAST.CDS.626 | -
ATP:IDP phosphotransferase | ATP + IDP <-> ADP + ITP | cytosol | 2.7.4.6 | bin42_SPAdes_re-assembly_contigs.fa_assembly.RAST.CDS.779_mRNA and bin42_SPAdes_re-assembly_contigs.fa_assembly.RAST.CDS.779 | -
ADPribose ribophosphohydrolase | H2O + ADPribose -> AMP + 2 H+ + ribose-5-phosphate | cytosol | 3.6.1.21, 3.6.1.13, 3.6.1.-, 3.6.1.53 | bin42_SPAdes_re-assembly_contigs.fa_assembly.RAST.CDS.678_mRNA and bin42_SPAdes_re-assembly_contigs.fa_assembly.RAST.CDS.678 | -
ATP diphosphate-lyase (cyclizing; 3',5'-cyclic-AMP-forming) | ATP -> PPi + H+ + cAMP | cytosol | 4.6.1.1 | bin42_SPAdes_re-assembly_contigs.fa_assembly.RAST.CDS.1358_mRNA and bin42_SPAdes_re-assembly_contigs.fa_assembly.RAST.CDS.1358 | -
Adenosine 3',5'-phosphate 5'-nucleotidohydrolase | H2O + cAMP <-> AMP + H+ | cytosol | 3.1.4.17, 3.1.4.53 | bin42_SPAdes_re-assembly_contigs.fa_assembly.RAST.CDS.1235 and bin42_SPAdes_re-assembly_contigs.fa_assembly.RAST.CDS.1235_mRNA | -
5'-Phosphoribosylformylglycinamide:L-glutamine amido-ligase (ADP-forming) | H2O + ATP + L-Glutamine + N-Formyl-GAR -> ADP + Phosphate + L-Glutamate + H+ + 5'-Phosphoribosylformylglycinamidine | cytosol | 6.3.5.3 | bin42_SPAdes_re-assembly_contigs.fa_assembly.RAST.CDS.1203 and bin42_SPAdes_re-assembly_contigs.fa_assembly.RAST.CDS.1203_mRNA | -
2-(Formamido)-N1-(5-phosphoribosyl)acetamidine cyclo-ligase (ADP-forming) | ATP + 5'-Phosphoribosylformylglycinamidine -> ADP + Phosphate + H+ + AIR | cytosol | 6.3.3.1 | bin42_SPAdes_re-assembly_contigs.fa_assembly.RAST.CDS.499_mRNA and bin42_SPAdes_re-assembly_contigs.fa_assembly.RAST.CDS.499 | -
2'-Deoxyadenosine 5'-monophosphate phosphohydrolase | H2O + dAMP -> Phosphate + Deoxyadenosine | cytosol | 3.1.3.5 | (bin42_SPAdes_re-assembly_contigs.fa_assembly.RAST.CDS.107_mRNA and bin42_SPAdes_re-assembly_contigs.fa_assembly.RAST.CDS.107) or (bin42_SPAdes_re-assembly_contigs.fa_assembly.RAST.CDS.56_mRNA and bin42_SPAdes_re-assembly_contigs.fa_assembly.RAST.CDS.56) | -
ATP:dIDP phosphotransferase | ATP + dIDP <-> ADP + dITP | cytosol | 2.7.4.6 | bin42_SPAdes_re-assembly_contigs.fa_assembly.RAST.CDS.779_mRNA and bin42_SPAdes_re-assembly_contigs.fa_assembly.RAST.CDS.779 | -
2'-Deoxyadenosine 5'-triphosphate:oxydized-thioredoxin 2'-oxidoreductase | ATP + trdrd -> H2O + dATP + trdox | cytosol | 1.17.4.2 | bin42_SPAdes_re-assembly_contigs.fa_assembly.RAST.CDS.22_mRNA and bin42_SPAdes_re-assembly_contigs.fa_assembly.RAST.CDS.22 | -
ATP:dADP phosphotransferase | ATP + dADP <-> ADP + dATP | cytosol | 2.7.4.6 | bin42_SPAdes_re-assembly_contigs.fa_assembly.RAST.CDS.779_mRNA and bin42_SPAdes_re-assembly_contigs.fa_assembly.RAST.CDS.779 | -
rxn04457 | 5-Hydroxy-2-oxo-4-ureido-2,5-dihydro-1H-imidazole-5-carboxylate -> CO2 + (R)-Allantoin | cytosol | - | - | -
ATP hydrolysis | ATP + H2O -> ADP + Phosphate + H+ | cytosol | 3.6.3.29, 3.6.3.23, 3.6.4.13, 3.6.3.40, 3.6.3.3, 3.6.3.16, 3.6.3.21, 3.6.3.17, 3.6.3.32, 3.6.3.44, 3.6.3.51, 3.6.3.54, 3.6.3.31, 3.6.3.43, 3.6.4.9, 3.6.4.10, 3.6.3.22, 3.6.3.28, 3.6.3.41, 3.6.3.25, 3.6.3.34, 3.6.3.11, 3.6.3.18, 3.6.1.8, 3.6.3.30, 3.6.3.6, 3.6.1.3, 3.6.1.15, 3.6.3.48, 3.6.3.49, 3.6.3.50, 3.6.3.4, 3.6.3.52, 3.6.3.5, 3.6.3.1, 3.6.3.26, 3.6.4.12, 3.6.3.14, 3.6.3.24, 3.6.3.20, 3.6.3.2, 3.6.3.46, 3.6.3.35, 3.6.3.37, 3.6.3.12, 3.6.4.5, 3.6.3.33, 3.6.3.7, 3.6.4.7, 3.6.4.8, 3.6.3.55, 3.6.3.15, 3.6.3.36, 3.6.3.42, 3.6.4.1, 3.6.3.53, 3.6.3.38, 3.6.3.39, 3.6.3.19, 3.6.4.11, 3.6.4.3, 3.6.3.27, 3.6.1.5, 3.6.3.47, 3.6.3.8, 3.6.4.4, 3.6.4.6, 3.6.4.2, 3.6.3.9, 3.6.3.10 | - | -
Guanosine 5'-monophosphate phosphohydrolase | H2O + GMP -> Phosphate + Guanosine | cytosol | 3.1.3.5 | (bin42_SPAdes_re-assembly_contigs.fa_assembly.RAST.CDS.107_mRNA and bin42_SPAdes_re-assembly_contigs.fa_assembly.RAST.CDS.107) or (bin42_SPAdes_re-assembly_contigs.fa_assembly.RAST.CDS.56_mRNA and bin42_SPAdes_re-assembly_contigs.fa_assembly.RAST.CDS.56) | -
ATP:guanosine 5'-phosphotransferase | ATP + Guanosine -> ADP + H+ + GMP | cytosol | 2.7.1.73 | bin42_SPAdes_re-assembly_contigs.fa_assembly.RAST.CDS.15 | -
ATP:GMP phosphotransferase | ATP + H+ + GMP -> ADP + GDP | cytosol | 2.7.4.8 | - | -
Xanthosine-5'-phosphate:L-glutamine amido-ligase (AMP-forming) | H2O + ATP + L-Glutamine + XMP -> PPi + AMP + L-Glutamate + 3 H+ + GMP | cytosol | 6.3.5.2 | bin42_SPAdes_re-assembly_contigs.fa_assembly.RAST.CDS.1060 or bin42_SPAdes_re-assembly_contigs.fa_assembly.RAST.CDS.1060 | -
IMP:L-aspartate ligase (GDP-forming) | GTP + L-Aspartate + IMP -> Phosphate + GDP + 2 H+ + Adenylosuccinate | cytosol | 6.3.4.4 | bin42_SPAdes_re-assembly_contigs.fa_assembly.RAST.CDS.1316_mRNA and bin42_SPAdes_re-assembly_contigs.fa_assembly.RAST.CDS.1316 | -
Inosine 5'-monophosphate phosphohydrolase | H2O + IMP -> Phosphate + Inosine | cytosol | 3.1.3.5, 3.1.3.99 | (bin42_SPAdes_re-assembly_contigs.fa_assembly.RAST.CDS.107_mRNA and bin42_SPAdes_re-assembly_contigs.fa_assembly.RAST.CDS.107) or (bin42_SPAdes_re-assembly_contigs.fa_assembly.RAST.CDS.56_mRNA and bin42_SPAdes_re-assembly_contigs.fa_assembly.RAST.CDS.56) | -
ATP:inosine 5'-phosphotransferase | ATP + Inosine -> ADP + H+ + IMP | cytosol | 2.7.1.73 | bin42_SPAdes_re-assembly_contigs.fa_assembly.RAST.CDS.15 | -
IMP:NAD+ oxidoreductase | H2O + NAD + IMP <-> NADH + H+ + XMP | cytosol | 1.1.1.205 | bin42_SPAdes_re-assembly_contigs.fa_assembly.RAST.CDS.914 | -
Xanthosine 5'-phosphate phosphohydrolase | H2O + XMP -> Phosphate + Xanthosine | cytosol | 3.1.3.5 | (bin42_SPAdes_re-assembly_contigs.fa_assembly.RAST.CDS.107_mRNA and bin42_SPAdes_re-assembly_contigs.fa_assembly.RAST.CDS.107) or (bin42_SPAdes_re-assembly_contigs.fa_assembly.RAST.CDS.56_mRNA and bin42_SPAdes_re-assembly_contigs.fa_assembly.RAST.CDS.56) | -